# Metabolic pathways - Varroa destructor (honeybee mite) (part 8 of 9)
KEGG pathway vde01100
Organism: Varroa destructor (honeybee mite) (Eukaryotes > Animals > other Arthropods > Chelicerates)
Derived from the reference map by orthology, which does not show that the pathway is active here.

[Further reactions]
  1-Organyl-2-lyso-sn-glycero-3-phosphocholine <=> 1-Radyl-2-acyl-sn-glycero-3-phosphocholine. Acyl-CoA + 1-Organyl-2-lyso-sn-glycero-3-phosphocholine <=> CoA + 1-Radyl-2-acyl-sn-glycero-3-phosphocholine (R03438, EC 2.3.1.23). Catalysed by lysophosphatidylcholine acyltransferase / lyso-PAF acetyltransferase: 111243487.
  1-Organyl-2-lyso-sn-glycero-3-phosphocholine <=> 1-Radyl-2-acyl-sn-glycero-3-phosphocholine. 1-Radyl-2-acyl-sn-glycero-3-phosphocholine + H2O <=> 1-Organyl-2-lyso-sn-glycero-3-phosphocholine + Carboxylate (R07387, EC 3.1.1.4). Catalysed by secretory phospholipase A2: 111244031, 111246430, 111247263, 111247654, 111249142; calcium-independent phospholipase A2: 111246182, 111253592; HRAS-like suppressor 3: 111247076.
  2-Acetyl-1-alkyl-sn-glycero-3-phosphocholine <=> 1-Organyl-2-lyso-sn-glycero-3-phosphocholine. 2-Acetyl-1-alkyl-sn-glycero-3-phosphocholine + H2O <=> 1-Organyl-2-lyso-sn-glycero-3-phosphocholine + Acetate (R04452, EC 3.1.1.47). Catalysed by platelet-activating factor acetylhydrolase: 111243966; platelet-activating factor acetylhydrolase IB subunit alpha: Lis-1 (111252833); platelet-activating factor acetylhydrolase IB subunit beta/gamma: Paf-AHalpha (111245972).
  1,2-Diacyl-sn-glycerol <=> Phosphatidate. ATP + 1,2-Diacyl-sn-glycerol <=> ADP + Phosphatidate (R02240, EC 2.7.1.107). Catalysed by diacylglycerol kinase (ATP): 111247728, 111253231.
  N-Acetyl-D-glucosamine 6-phosphate <=> D-Glucosamine 6-phosphate. N-Acetyl-D-glucosamine 6-phosphate + H2O <=> D-Glucosamine 6-phosphate + Acetate (R02059, EC 3.5.1.25). Catalysed by N-acetylglucosamine-6-phosphate deacetylase: 111253727.
  3-(Methylthio)propanoate <=> 1,2-Dihydroxy-5-(methylthio)pent-1-en-3-one. 1,2-Dihydroxy-5-(methylthio)pent-1-en-3-one + Oxygen <=> 3-(Methylthio)propanoate + Formate + CO (R07363, EC 1.13.11.53). Catalysed by 1,2-dihydroxy-3-keto-5-methylthiopentene dioxygenase: Adi1.
  Phytic acid <=> 1-Diphosinositol pentakisphosphate. ATP + Phytic acid <=> ADP + 1-Diphosinositol pentakisphosphate (R05799, EC 2.7.4.24). Catalysed by inositol-hexakisphosphate/diphosphoinositol-pentakisphosphate 1-kinase: l(1)G0196 (111249222).
  1-Diphosinositol pentakisphosphate <=> 1D-myo-Inositol 1,5-bis(diphosphate) 2,3,4,6-tetrakisphosphate. ATP + 1-Diphosinositol pentakisphosphate <=> ADP + 1D-myo-Inositol 1,5-bis(diphosphate) 2,3,4,6-tetrakisphosphate (R10548, EC 2.7.4.21). Catalysed by inositol-hexakisphosphate 5-kinase: Ip6k (111248799).
  Phytic acid <=> 5-PP-InsP5. ATP + Phytic acid <=> ADP + 5-PP-InsP5 (R09087, EC 2.7.4.21). Catalysed by inositol-hexakisphosphate 5-kinase: Ip6k.
  5-PP-InsP5 <=> 1D-myo-Inositol 1,5-bis(diphosphate) 2,3,4,6-tetrakisphosphate. ATP + 5-PP-InsP5 <=> ADP + 1D-myo-Inositol 1,5-bis(diphosphate) 2,3,4,6-tetrakisphosphate (R08964, EC 2.7.4.24). Catalysed by inositol-hexakisphosphate/diphosphoinositol-pentakisphosphate 1-kinase: l(1)G0196.
  1-Acylglycerol <=> 1-Acyl-sn-glycerol 3-phosphate. ATP + 1-Acylglycerol <=> ADP + 1-Acyl-sn-glycerol 3-phosphate (R02757, EC 2.7.1.94). Catalysed by acylglycerol kinase: Mulk (111247296).
  1-Acylglycerol <=> 1,2-Diacyl-sn-glycerol. Acyl-CoA + 1-Acylglycerol <=> CoA + 1,2-Diacyl-sn-glycerol (R03755, EC 2.3.1.22). Catalysed by 2-acylglycerol O-acyltransferase 2: 111244678, 111252716; 2-acylglycerol O-acyltransferase 1: 111254680.
  1-Acylglycerol <=> 1,2-Diacyl-sn-glycerol. 2,3-Dehydroacyl-CoA + 1-Acylglycerol <=> CoA + 1,2-Diacyl-sn-glycerol (R03756, EC 2.3.1.22). Catalysed by 2-acylglycerol O-acyltransferase 2: 111244678, 111252716; 2-acylglycerol O-acyltransferase 1: 111254680.
  Globotriaosylceramide <=> Globoside. H2O + Globoside <=> N-Acetyl-D-galactosamine + Globotriaosylceramide (R05963, EC 3.2.1.52). Catalysed by hexosaminidase: 111247822, 111251608.
  Globoside <=> Galactosylgloboside. UDP-D-galactose + Globoside <=> UDP + Galactosylgloboside (R05964, EC 2.4.1.-). Catalysed by beta-1,3-galactosyltransferase 5: 111247964.
  GM2 <=> GM1. UDP-D-galactose + GM2 <=> UDP + GM1 (R05941, EC 2.4.1.62). Catalysed by ganglioside galactosyltransferase: 111247359, 111249712, 111252487.
  GM2 <=> GM1. GM1 + H2O <=> GM2 + D-Galactose (R06010, EC 3.2.1.23). Catalysed by beta-galactosidase: Ect3.
  GM3 <=> GM2. GM2 + H2O <=> GM3 + N-Acetyl-D-galactosamine (R06004, EC 3.2.1.52). Catalysed by hexosaminidase: 111247822, 111251608.
  GD2 <=> GD1b. UDP-D-galactose + GD2 <=> UDP + GD1b (R05948, EC 2.4.1.62). Catalysed by ganglioside galactosyltransferase: 111247359, 111249712, 111252487.
  GT2 <=> GT1c. UDP-D-galactose + GT2 <=> UDP + GT1c (R05953, EC 2.4.1.62). Catalysed by ganglioside galactosyltransferase: 111247359, 111249712, 111252487.
  Phosphatidylethanolamine <=> Phosphatidate. Phosphatidylethanolamine + H2O <=> Ethanolamine + Phosphatidate (R02051, EC 3.1.4.4). Catalysed by phospholipase D1/2: Pld; phospholipase D3/4: 111248569.
  CDP-diacylglycerol <=> Phosphatidylglycerophosphate. CDP-diacylglycerol + sn-Glycerol 3-phosphate <=> CMP + Phosphatidylglycerophosphate (R01801, EC 2.7.8.5). Catalysed by CDP-diacylglycerol---glycerol-3-phosphate 3-phosphatidyltransferase: PGS1 (111250283).
  CDP-diacylglycerol + Phosphatidylglycerol <=> Cardiolipin. Phosphatidylglycerol + CDP-diacylglycerol <=> Cardiolipin + CMP (R02030, EC 2.7.8.41). Catalysed by cardiolipin synthase (CMP-forming): CLS (111248699).
  D-Glucose 6-phosphate <=> D-Glucose. ATP + D-Glucose <=> ADP + D-Glucose 6-phosphate (R00299, EC 2.7.1.1). Catalysed by hexokinase: 111248353, Hex-A.
  D-Glucose 6-phosphate <=> D-Glucose. D-Glucose 6-phosphate + H2O <=> D-Glucose + Orthophosphate (R00303, EC 3.1.3.9). Catalysed by glucose-6-phosphatase: G6P.
  D-Glucose 6-phosphate <=> D-Fructose 6-phosphate (R00771, EC 5.3.1.9). Catalysed by glucose-6-phosphate isomerase: Pgi.
  D-Glucose 6-phosphate <=> 1D-myo-Inositol 3-phosphate (R07324, EC 5.5.1.4). Catalysed by myo-inositol-1-phosphate synthase: Inos (111255015).
  Lactosylceramide <=> Glucosylceramide. Lactosylceramide + H2O <=> Glucosylceramide + D-Galactose (R03355, EC 3.2.1.23). Catalysed by beta-galactosidase: Ect3.
  GA2 <=> Asialo-GM1. UDP-D-galactose + GA2 <=> UDP + Asialo-GM1 (R05956, EC 2.4.1.62). Catalysed by ganglioside galactosyltransferase: 111247359, 111249712, 111252487.
  Lactosylceramide <=> Lactosylceramide sulfate. 3'-Phosphoadenylyl sulfate + Lactosylceramide <=> Adenosine 3',5'-bisphosphate + Lactosylceramide sulfate (R12960, EC 2.8.2.11). Catalysed by galactosylceramide sulfotransferase: 111253847.
  Lactosylceramide sulfate <=> Gangliotriaosylceramide-II3 sulfate. Gangliotriaosylceramide-II3 sulfate + H2O <=> Lactosylceramide sulfate + N-Acetyl-D-galactosamine (R12963, EC 3.2.1.52). Catalysed by hexosaminidase: 111247822, 111251608.
  Glutathione <=> Cys-Gly. Glutathione + H2O <=> Cys-Gly + L-Glutamate (R00494, EC 3.4.19.13). Catalysed by gamma-glutamyltranspeptidase / glutathione hydrolase / leukotriene-C4 hydrolase: 111244347, 111251301.
  Cys-Gly <=> Glycine + L-Cysteine. Cys-Gly + H2O <=> L-Cysteine + Glycine (R00899, EC 3.4.11.1). Catalysed by leucyl aminopeptidase: Dip-B (111247790).
  Glutathione <=> (5-L-Glutamyl)-L-amino acid. Glutathione + L-Amino acid <=> Cys-Gly + (5-L-Glutamyl)-L-amino acid (R01262, EC 2.3.2.2). Catalysed by gamma-glutamyltranspeptidase / glutathione hydrolase / leukotriene-C4 hydrolase: 111244347, 111251301.
  Glutathione <=> R-S-Glutathione. RX + Glutathione <=> Halide + R-S-Glutathione (R03522, EC 2.5.1.18). Catalysed by glutathione S-transferase: 111244895, 111245011, 111246633, 111248604, 111248702, 111250013, 111250215, 111253227, 111255220; prostaglandin-H2 D-isomerase / glutathione transferase: 111253932; glutathione S-transferase kappa 1: 111246365.
  R-S-Glutathione <=> R-S-Cysteinylglycine. R-S-Glutathione + H2O <=> R-S-Cysteinylglycine + L-Glutamate (R03916, EC 2.3.2.2). Catalysed by gamma-glutamyltranspeptidase / glutathione hydrolase / leukotriene-C4 hydrolase: 111244347, 111251301.
  R-S-Cysteinylglycine <=> S-Substituted L-cysteine. R-S-Cysteinylglycine + H2O <=> S-Substituted L-cysteine + Glycine (R04951, EC 3.4.11.1). Catalysed by leucyl aminopeptidase: Dip-B.
  Glutathione disulfide <=> Glutathione. 2 Glutathione + NADP+ <=> Glutathione disulfide + NADPH + H+ (R00115, EC 1.8.1.7). Catalysed by glutathione reductase (NADPH): 111246497.
  Glutathione <=> 5-Oxoproline + Cys-Gly. Glutathione <=> Cys-Gly + 5-Oxoproline (R11861, EC 4.3.2.7). Catalysed by glutathione-specific gamma-glutamylcyclotransferase: 111246309, 111252973.
  Glutathione disulfide <=> Glutathione. Hydrogen peroxide + 2 Glutathione <=> Glutathione disulfide + 2 H2O (R00274, EC 1.11.1.9). Catalysed by glutathione peroxidase: 111243815, 111245406, 111249637, 111253935.
  Glutathione disulfide <=> Glutathione. Lipid hydroperoxide + 2 Glutathione <=> Lipid + Glutathione disulfide + 2 H2O (R03167, EC 1.11.1.12). Catalysed by phospholipid-hydroperoxide glutathione peroxidase: 111254008.
  Glutathione disulfide <=> Glutathione. Pyrimidodiazepine + Glutathione disulfide + H2O <=> 6-Pyruvoyltetrahydropterin + 2 Glutathione (R03984, EC 1.5.4.1). Catalysed by pyrimidodiazepine synthase: 111247779.
  Glutathione disulfide <=> Glutathione. 2 Glutathione + ROOH <=> Glutathione disulfide + H2O + ROH (R12578, EC 1.11.1.27). Catalysed by peroxiredoxin 6: Prx6a.
  nLc5Cer <=> nLc6Cer. UDP-D-galactose + nLc5Cer <=> UDP + nLc6Cer (R06033, EC 2.4.1.-). Catalysed by beta-1,4-galactosyltransferase 3: 111250284.
  Dolichyl diphosphate <=> Dolichyl phosphate. Dolichyl diphosphate + H2O <=> Dolichyl phosphate + Orthophosphate (R01004, EC 3.6.1.43). Catalysed by dolichyldiphosphatase: 111251178, 111253160.
  Pyridoxal <=> Pyridoxal phosphate. Pyridoxal phosphate + H2O <=> Pyridoxal + Orthophosphate (R00173, EC 3.1.3.74). Catalysed by pyridoxal phosphate phosphatase PHOSPHO2: 111245942.
  ITP <=> IDP. ITP + H2O <=> IDP + Orthophosphate (R00719, EC 3.6.1.5). Catalysed by apyrase: 111251791.
  IDP <=> IMP. IDP + H2O <=> IMP + Orthophosphate (R00961, EC 3.6.1.5, 3.6.1.6). Catalysed by apyrase: 111251791; ectonucleoside triphosphate diphosphohydrolase 5/6: 111246290, 111247973; soluble calcium-activated nucleotidase 1: 111245407.
  ITP <=> IMP. ITP + H2O <=> IMP + Diphosphate (R00720, EC 3.6.1.66). Catalysed by XTP/dITP diphosphohydrolase: 111247733.
  ITP <=> IDP. ATP + IDP <=> ADP + ITP (R00722, EC 2.7.4.6). Catalysed by nucleoside-diphosphate kinase: awd, nmdyn-D6.
  Ethanol <=> Acetaldehyde. Ethanol + NAD+ <=> Acetaldehyde + NADH + H+ (R00754, EC 1.1.1.1). Catalysed by S-(hydroxymethyl)glutathione dehydrogenase / alcohol dehydrogenase: Fdh.
  D-Sorbitol <=> D-Fructose. D-Sorbitol + NAD+ <=> D-Fructose + NADH + H+ (R00875, EC 1.1.1.14). Catalysed by L-iditol 2-dehydrogenase: 111244465, 111250743.
  Dolichyl phosphate D-mannose <=> GDP-mannose + Dolichyl phosphate. GDP-mannose + Dolichyl phosphate <=> GDP + Dolichyl phosphate D-mannose (R01009, EC 2.4.1.83). Catalysed by dolichol-phosphate mannosyltransferase: Dpm1 (111244271); dolichol-phosphate mannosyltransferase subunit 3: Dpm3 (111244220).
  D-Ribose <=> D-Ribose 5-phosphate. ATP + D-Ribose <=> ADP + D-Ribose 5-phosphate (R01051, EC 2.7.1.15). Catalysed by ribokinase: 111253843.
  Histamine <=> L-Histidine. L-Histidine <=> Histamine + CO2 (R01167, EC 4.1.1.22). Catalysed by histidine decarboxylase: 111249401.
  2-Oxosuccinamate <=> Oxaloacetate. 2-Oxosuccinamate + H2O <=> Oxaloacetate + Ammonia (R00348, EC 3.5.1.3). Catalysed by omega-amidase: 111250528.
  Acyl-[acyl-carrier protein] <=> trans-2,3-Dehydroacyl-[acyl-carrier protein]. Acyl-[acyl-carrier protein] + NADP+ <=> trans-2,3-Dehydroacyl-[acyl-carrier protein] + NADPH + H+ (R01404, EC 1.3.1.-). Catalysed by fatty acid synthase, animal type: 111251023, 111251929; mitochondrial enoyl-[acyl-carrier protein] reductase / trans-2-enoyl-CoA reductase: 111254185.
  D-Xylose <=> D-Xylonolactone. D-Xylose + NADP+ <=> D-Xylonolactone + NADPH + H+ (R01430, EC 1.1.1.179). Catalysed by dihydrodiol dehydrogenase / D-xylose 1-dehydrogenase (NADP): 111250781.
  D-Xylose <=> Xylitol. Xylitol + NADP+ <=> D-Xylose + NADPH + H+ (R01431, EC 1.1.1.21). Catalysed by aldehyde reductase: 111255263.
  Deoxycytidine <=> dCMP. dCMP + H2O <=> Deoxycytidine + Orthophosphate (R01664, EC 3.1.3.5). Catalysed by 5'-nucleotidase: 111244180, Nt5b; 5'-nucleotidase: 111244297.
  Deoxycytidine <=> dCMP. ATP + Deoxycytidine <=> ADP + dCMP (R01666, EC 2.7.1.145). Catalysed by deoxynucleoside kinase: 111249878, 111253427.
  Butanoic acid <=> Butanoyl-CoA. ATP + Butanoic acid + CoA <=> AMP + Diphosphate + Butanoyl-CoA (R01176, EC 6.2.1.2). Catalysed by medium-chain acyl-CoA synthetase: 111247701, 111248230.
  Pyridoxal <=> Pyridoxamine. Pyridoxamine + H2O + Oxygen <=> Pyridoxal + Ammonia + Hydrogen peroxide (R01710, EC 1.4.3.5). Catalysed by pyridoxamine 5'-phosphate oxidase: 111255580.
  Pyridoxal <=> Pyridoxine. Pyridoxine + Oxygen <=> Pyridoxal + Hydrogen peroxide (R01711, EC 1.4.3.5). Catalysed by pyridoxamine 5'-phosphate oxidase: 111255580.
  (R)-S-Lactoylglutathione <=> (R)-Lactate. (R)-S-Lactoylglutathione + H2O <=> Glutathione + (R)-Lactate (R01736, EC 3.1.2.6). Catalysed by hydroxyacylglutathione hydrolase: tzn (111249105).
  D-Sorbitol <=> alpha-D-Glucose. D-Sorbitol + NADP+ <=> alpha-D-Glucose + NADPH + H+ (R01787, EC 1.1.1.21). Catalysed by aldehyde reductase: 111255263.
  Sedoheptulose <=> Sedoheptulose 7-phosphate. ATP + Sedoheptulose <=> ADP + Sedoheptulose 7-phosphate (R01844, EC 2.7.1.14). Catalysed by sedoheptulokinase: 111245152.
  D-Glucosamine <=> D-Glucosamine 6-phosphate. ATP + D-Glucosamine <=> ADP + D-Glucosamine 6-phosphate (R01961, EC 2.7.1.1). Catalysed by hexokinase: 111248353, Hex-A.
  Imidazole-4-acetaldehyde <=> Imidazole-4-acetate. Imidazole-4-acetaldehyde + NAD+ + H2O <=> Imidazole-4-acetate + NADH + H+ (R04065, EC 1.2.1.3). Catalysed by aldehyde dehydrogenase (NAD+): 111246401, 111251881, Aldh; aldehyde dehydrogenase family 7 member A1: Aldh7A1.
  N-Methylhistamine <=> Methylimidazole acetaldehyde. N-Methylhistamine + H2O + Oxygen <=> Methylimidazole acetaldehyde + Ammonia + Hydrogen peroxide (R04674, EC 1.4.3.4). Catalysed by monoamine oxidase: 111245961, 111253414.
  Methylimidazole acetaldehyde <=> Methylimidazoleacetic acid. Methylimidazole acetaldehyde + NAD+ + H2O <=> Methylimidazoleacetic acid + NADH + H+ (R04996, EC 1.2.1.5). Catalysed by aldehyde dehydrogenase (NAD(P)+): 111246402.
  5alpha-Pregnane-3,20-dione <=> Progesterone. 5alpha-Pregnane-3,20-dione + NADP+ <=> Progesterone + NADPH + H+ (R02208, EC 1.3.1.22). Catalysed by 3-oxo-5-alpha-steroid 4-dehydrogenase 3 / polyprenol reductase: 111243623.
  Arachidonate <=> Phosphatidylcholine. Phosphatidylcholine + H2O <=> 1-Acyl-sn-glycero-3-phosphocholine + Arachidonate (R01317, EC 3.1.1.4). Catalysed by secretory phospholipase A2: 111244031, 111246430, 111247263, 111247654, 111249142; calcium-independent phospholipase A2: 111246182, 111253592; HRAS-like suppressor 3: 111247076.
  12(S)-HPETE <=> Hepoxilin A3 (R07039, EC 5.4.4.7). Catalysed by hydroperoxy icosatetraenoate dehydratase/isomerase: 111245717.
  12(S)-HPETE <=> Hepoxilin B3 (R07040, EC 5.4.4.7). Catalysed by hydroperoxy icosatetraenoate dehydratase/isomerase: 111245717.
  Arachidonate <=> 14,15-EET. Arachidonate + Oxygen + NADPH + H+ <=> 14,15-EET + NADP+ + H2O (R07048, EC 1.14.14.1). Catalysed by cytochrome P450 family 2 subfamily J: 111244479.
  Arachidonate <=> 11,12-EET. Arachidonate + Oxygen + NADPH + H+ <=> 11,12-EET + NADP+ + H2O (R07050, EC 1.14.14.1). Catalysed by cytochrome P450 family 2 subfamily J: 111244479.
  Arachidonate <=> 8,9-EET. Arachidonate + Oxygen + NADPH + H+ <=> 8,9-EET + NADP+ + H2O (R07051, EC 1.14.14.1). Catalysed by cytochrome P450 family 2 subfamily J: 111244479.
  Arachidonate <=> 5,6-EET. Arachidonate + Oxygen + NADPH + H+ <=> 5,6-EET + NADP+ + H2O (R07052, EC 1.14.14.1). Catalysed by cytochrome P450 family 2 subfamily J: 111244479.
  Prostaglandin D2 <=> Prostaglandin H2. Prostaglandin H2 <=> Prostaglandin D2 (R02266, EC 5.3.99.2). Catalysed by prostaglandin-H2 D-isomerase / glutathione transferase: 111253932.
  Nicotinamide-beta-riboside <=> Nicotinamide. Nicotinamide-beta-riboside + Orthophosphate <=> Nicotinamide + alpha-D-Ribose 1-phosphate (R02294, EC 2.4.2.1). Catalysed by purine-nucleoside phosphorylase: 111244127, 111245282.
  Nicotinamide-beta-riboside <=> Nicotinamide D-ribonucleotide. Nicotinamide D-ribonucleotide + H2O <=> Nicotinamide-beta-riboside + Orthophosphate (R02323, EC 3.1.3.5). Catalysed by 5'-nucleotidase: 111244180, Nt5b; 5'-nucleotidase: 111244297.
  Nicotinamide D-ribonucleotide <=> NAD+. ATP + Nicotinamide D-ribonucleotide <=> Diphosphate + NAD+ (R00137, EC 2.7.7.1, 2.7.7.18). Catalysed by nicotinamide mononucleotide adenylyltransferase: Nmnat.
  Nicotinamide-beta-riboside <=> Nicotinamide D-ribonucleotide. ATP + Nicotinamide-beta-riboside <=> ADP + Nicotinamide D-ribonucleotide (R02324, EC 2.7.1.22). Catalysed by nicotinamide/nicotinate riboside kinase: 111246178.
  Cysteamine <=> Hypotaurine. Cysteamine + Oxygen <=> Hypotaurine (R02467, EC 1.13.11.19). Catalysed by cysteamine dioxygenase: 111248813.
  Deoxycytidine <=> Deoxyuridine. Deoxycytidine + H2O <=> Deoxyuridine + Ammonia (R02485, EC 3.5.4.5). Catalysed by cytidine deaminase: 111251207.
  Deoxyuridine <=> dUMP. ATP + Deoxyuridine <=> ADP + dUMP (R02099, EC 2.7.1.145, 2.7.1.21). Catalysed by thymidine kinase: 111243261; deoxynucleoside kinase: 111249878, 111253427.
  Deoxyuridine <=> dUMP. dUMP + H2O <=> Deoxyuridine + Orthophosphate (R02102, EC 3.1.3.5). Catalysed by 5'-nucleotidase: 111244180, Nt5b; 5'-nucleotidase: 111244297.
  Deoxyuridine <=> Uracil. Deoxyuridine + Orthophosphate <=> Uracil + 2-Deoxy-D-ribose 1-phosphate (R02484, EC 2.4.2.3, 2.4.2.1). Catalysed by uridine phosphorylase: 111250027, 111250478; purine-nucleoside phosphorylase: 111244127, 111245282.
  Cinnamoyl-CoA <=> trans-Cinnamate. ATP + trans-Cinnamate + CoA <=> AMP + Diphosphate + Cinnamoyl-CoA (R02255, EC 6.2.1.12). Catalysed by 4-coumarate--CoA ligase: 111247541.
  (R)-Lactaldehyde <=> Methylglyoxal. (R)-Lactaldehyde + NAD+ <=> Methylglyoxal + NADH + H+ (R02527, EC 1.1.1.79). Catalysed by glyoxylate/hydroxypyruvate reductase: 111253783.
  (R)-S-Lactoylglutathione <=> Methylglyoxal. (R)-S-Lactoylglutathione <=> Glutathione + Methylglyoxal (R02530, EC 4.4.1.5). Catalysed by lactoylglutathione lyase: Glo1 (111247935).
  Prostaglandin F2alpha <=> Prostaglandin E2. Prostaglandin F2alpha + NADP+ <=> Prostaglandin E2 + NADPH + H+ (R02581, EC 1.1.1.184, 1.1.1.189). Catalysed by carbonyl reductase 1: 111250985, 111251180, 111252026.
  Prostaglandin E2 <=> Prostaglandin H2. Prostaglandin H2 <=> Prostaglandin E2 (R02265, EC 5.3.99.3). Catalysed by microsomal prostaglandin-E synthase 2: Su(P) (111246212); cytosolic prostaglandin-E synthase: p23 (111255632).
  N-Trimethyl-2-aminoethylphosphonate <=> CMP-N-trimethyl-2-aminoethylphosphonate. CTP + N-Trimethyl-2-aminoethylphosphonate <=> Diphosphate + CMP-N-trimethyl-2-aminoethylphosphonate (R02590, EC 2.7.7.15). Catalysed by choline-phosphate cytidylyltransferase: 111244411.
  CMP-N-trimethyl-2-aminoethylphosphonate <=> Diacylglyceryl-N-trimethyl-2-aminoethylphosphonate. CMP-N-trimethyl-2-aminoethylphosphonate + 1,2-Diacyl-sn-glycerol <=> CMP + Diacylglyceryl-N-trimethyl-2-aminoethylphosphonate (R04922, EC 2.7.8.2). Catalysed by choline/ethanolamine phosphotransferase: 111248031.
  beta-D-Fructose 6-phosphate <=> alpha-D-Glucose 6-phosphate. alpha-D-Glucose 6-phosphate <=> beta-D-Fructose 6-phosphate (R02740, EC 5.3.1.9). Catalysed by glucose-6-phosphate isomerase: Pgi.
  2-Deoxy-D-ribose 1-phosphate <=> 2-Deoxy-D-ribose 5-phosphate (R02749, EC 5.4.2.7). Catalysed by phosphoglucomutase / phosphopentomutase: Pgm2a.
  2-Deoxy-D-ribose 5-phosphate <=> D-Glyceraldehyde 3-phosphate. 2-Deoxy-D-ribose 5-phosphate <=> D-Glyceraldehyde 3-phosphate + Acetaldehyde (R01066, EC 4.1.2.4). Catalysed by deoxyribose-phosphate aldolase: Dera (111253814).
  2-Deoxy-D-ribose 5-phosphate <=> Deoxyribose. 2-Deoxy-D-ribose 5-phosphate + ADP <=> Deoxyribose + ATP (R02750, EC 2.7.1.15). Catalysed by ribokinase: 111253843.
  3-Oxoacyl-[acyl-carrier protein] <=> (3R)-3-Hydroxyacyl-[acyl-carrier protein]. (3R)-3-Hydroxyacyl-[acyl-carrier protein] + NADP+ <=> 3-Oxoacyl-[acyl-carrier protein] + NADPH + H+ (R02767, EC 1.1.1.-). Catalysed by carbonyl reductase 4 / 3-oxoacyl-[acyl-carrier protein] reductase beta subunit: 111245491.
  XTP <=> Xanthosine 5'-phosphate. XTP + H2O <=> Xanthosine 5'-phosphate + Diphosphate (R02720, EC 3.6.1.66). Catalysed by XTP/dITP diphosphohydrolase: 111247733.
  5-Hydroxyindoleacetaldehyde <=> Serotonin. Serotonin + H2O + Oxygen <=> 5-Hydroxyindoleacetaldehyde + Ammonia + Hydrogen peroxide (R02908, EC 1.4.3.4). Catalysed by monoamine oxidase: 111245961, 111253414.
  Pantetheine <=> Pantetheine 4'-phosphate. ATP + Pantetheine <=> ADP + Pantetheine 4'-phosphate (R02971, EC 2.7.1.33). Catalysed by type II pantothenate kinase: 111250809.
  Leukotriene B4 <=> Leukotriene A4. Leukotriene A4 + H2O <=> Leukotriene B4 (R03057, EC 3.3.2.6). Catalysed by leukotriene-A4 hydrolase: 111246726, 111250533, 111254527.
  5(S)-HPETE <=> 5(S)-HETE. 2 Glutathione + 5(S)-HPETE <=> Glutathione disulfide + 5(S)-HETE + H2O (R07034, EC 1.11.1.12). Catalysed by phospholipid-hydroperoxide glutathione peroxidase: 111254008.
  4-Trimethylammoniobutanal <=> 4-Trimethylammoniobutanoate. 4-Trimethylammoniobutanal + NAD+ + H2O <=> 4-Trimethylammoniobutanoate + NADH + H+ (R03283, EC 1.2.1.3). Catalysed by aldehyde dehydrogenase (NAD+): 111246401, 111251881, Aldh; aldehyde dehydrogenase family 7 member A1: Aldh7A1.
  4-Trimethylammoniobutanoate <=> Carnitine. 4-Trimethylammoniobutanoate + 2-Oxoglutarate + Oxygen <=> Carnitine + Succinate + CO2 (R02397, EC 1.14.11.1). Catalysed by gamma-butyrobetaine dioxygenase: 111245933.
  Pseudouridine <=> Pseudouridine 5'-phosphate. ATP + Pseudouridine <=> ADP + Pseudouridine 5'-phosphate (R03315, EC 2.7.1.83). Catalysed by pseudouridylate synthase / pseudouridine kinase: 111248590.
  Protein lysine <=> Procollagen 5-hydroxy-L-lysine. Protein lysine + 2-Oxoglutarate + Oxygen <=> Procollagen 5-hydroxy-L-lysine + Succinate + CO2 (R03376, EC 1.14.11.4). Catalysed by lysyl hydroxylase/galactosyltransferase/glucosyltransferase: Plod (111244671).
  Procollagen 5-hydroxy-L-lysine <=> 5-(D-Galactosyloxy)-L-lysine-procollagen. UDP-alpha-D-galactose + Procollagen 5-hydroxy-L-lysine <=> UDP + 5-(D-Galactosyloxy)-L-lysine-procollagen (R03380, EC 2.4.1.50). Catalysed by collagen beta-1,O-galactosyltransferase: 111247948; lysyl hydroxylase/galactosyltransferase/glucosyltransferase: Plod.
  L-Hydroxylysine <=> 5-Phosphooxy-L-lysine. GTP + L-Hydroxylysine <=> GDP + 5-Phosphooxy-L-lysine (R03378, EC 2.7.1.81). Catalysed by hydroxylysine kinase: 111251739.
  1-(1-Alkenyl)-sn-glycero-3-phosphoethanolamine <=> sn-Glycero-3-phosphoethanolamine. 1-(1-Alkenyl)-sn-glycero-3-phosphoethanolamine + H2O <=> Aldehyde + sn-Glycero-3-phosphoethanolamine (R03415, EC 3.3.2.2). Catalysed by alkenylglycerophosphocholine hydrolase: 111251627.
  1D-myo-Inositol 3,4,5,6-tetrakisphosphate <=> 1D-myo-Inositol 1,3,4,5,6-pentakisphosphate. ATP + 1D-myo-Inositol 3,4,5,6-tetrakisphosphate <=> ADP + 1D-myo-Inositol 1,3,4,5,6-pentakisphosphate (R03479, EC 2.7.1.134). Catalysed by inositol-1,3,4-trisphosphate 5/6-kinase / inositol-tetrakisphosphate 1-kinase: 111243985.
  Phylloquinone <=> Vitamin K1 epoxide. Phylloquinone + Oxidized dithiothreitol + H2O <=> Vitamin K1 epoxide + Dithiothreitol (R03511, EC 1.17.4.4). Catalysed by vitamin-K-epoxide reductase (warfarin-sensitive): Vkor (111251999).
  2-Hydroxyglutarate <=> 2-Oxoglutarate. 2-Hydroxyglutarate + FAD <=> 2-Oxoglutarate + FADH2 (R03534, EC 1.1.99.2). Catalysed by 2-hydroxyglutarate dehydrogenase: L2HGDH (111248653).
  Carbamate <=> Carbamoyl phosphate. ATP + Carbamate <=> ADP + Carbamoyl phosphate (R01395, EC 6.3.5.5). Catalysed by carbamoyl-phosphate synthase / aspartate carbamoyltransferase / dihydroorotase: r.
  Hydrogen selenide <=> Selenophosphoric acid. ATP + Hydrogen selenide + H2O <=> AMP + Selenophosphoric acid + Orthophosphate (R03595, EC 2.7.9.3). Catalysed by selenide, water dikinase: 111246244, 111251303.
  Selenophosphoric acid <=> L-Selenocysteinyl-tRNA(Sec). O-Phosphoseryl-tRNA(Sec) + Selenophosphoric acid + H2O <=> L-Selenocysteinyl-tRNA(Sec) + 2 Orthophosphate (R08224, EC 2.9.1.2). Catalysed by O-phospho-L-seryl-tRNASec:L-selenocysteinyl-tRNA synthase: SecS (111248210).
  Linoleate <=> Phosphatidylcholine. Phosphatidylcholine + H2O <=> 1-Acyl-sn-glycero-3-phosphocholine + Linoleate (R07064, EC 3.1.1.4). Catalysed by secretory phospholipase A2: 111244031, 111246430, 111247263, 111247654, 111249142; calcium-independent phospholipase A2: 111246182, 111253592; HRAS-like suppressor 3: 111247076.
  Glutaminyl-tRNA <=> L-Glutamine. ATP + L-Glutamine + tRNA(Gln) <=> AMP + Diphosphate + Glutaminyl-tRNA (R03652, EC 6.1.1.18). Catalysed by glutaminyl-tRNA synthetase: GlnRS (111249160).
  Aminoacetone <=> Methylglyoxal. Aminoacetone + H2O + Oxygen <=> Methylglyoxal + Ammonia + Hydrogen peroxide (R02529, EC 1.4.3.4). Catalysed by monoamine oxidase: 111245961, 111253414.
  Tryparedoxin <=> Tryparedoxin disulfide. 2'-Deoxyribonucleoside diphosphate + Tryparedoxin disulfide + H2O <=> Ribonucleoside diphosphate + Tryparedoxin (R08363, EC 1.17.4.1). Catalysed by ribonucleoside-diphosphate reductase subunit M1: RnrL; ribonucleoside-diphosphate reductase subunit M2: RnrS.
  Protein lysine <=> Protein N6-methyl-L-lysine. Protein lysine + S-Adenosyl-L-methionine <=> Protein N6-methyl-L-lysine + S-Adenosyl-L-homocysteine (R03875, EC 2.1.1.354, 2.1.1.355, 2.1.1.356, 2.1.1.357, 2.1.1.360, 2.1.1.361, 2.1.1.367, 2.1.1.60). Catalysed by [histone H3]-lysine9 N-methyltransferase (ecotropic virus integration site 1 protein): 111252225; [histone H3]-lysine4 N-trimethyltransferase MLL1: 111245881; [histone H3]-lysine4 N-trimethyltransferase MLL3: 111252734; [histone H3]-lysine4 N-trimethyltransferase MLL5: upSET (111248774); [histone H3]-lysine9 N-trimethyltransferase SUV39H: 111243931, 111246042; [histone H3]-lysine9 N-trimethyltransferase EHMT: G9a (111246542); [histone H3]-lysine4 N-trimethyltransferase SETD1: Set1 (111249182); [histone H3]-lysine4/36 N-trimethyltransferase SMYD: 111243088, 111243089, 111243421, 111243620, 111246351, 111251145, 111254099, 111254112, 111254836; [histone H3]-lysine79 N-trimethyltransferase: 111244614; [histone H4]-lysine20 N-methyltransferase SETD8: Set8 (111255286); [histone H3]-lysine27 N-trimethyltransferase EZH2: E(z) (111251585); calmodulin-lysine N-methyltransferase: 111245333; [histone H3]-lysine4 N-trimethyltransferase PRDM7/9: 111242819.
  Protein N6-methyl-L-lysine <=> Protein N6,N6-dimethyl-L-lysine. S-Adenosyl-L-methionine + Protein N6-methyl-L-lysine <=> S-Adenosyl-L-homocysteine + Protein N6,N6-dimethyl-L-lysine (R04866, EC 2.1.1.354, 2.1.1.355, 2.1.1.356, 2.1.1.357, 2.1.1.360, 2.1.1.362, 2.1.1.60). Catalysed by [histone H3]-lysine4 N-trimethyltransferase MLL1: 111245881; [histone H3]-lysine4 N-trimethyltransferase MLL3: 111252734; [histone H3]-lysine4 N-trimethyltransferase MLL5: upSET; [histone H3]-lysine9 N-trimethyltransferase SUV39H: 111243931, 111246042; [histone H3]-lysine9 N-trimethyltransferase EHMT: G9a; [histone H3]-lysine4 N-trimethyltransferase SETD1: Set1; [histone H3]-lysine4/36 N-trimethyltransferase SMYD: 111243088, 111243089, 111243421, 111243620, 111246351, 111251145, 111254099, 111254112, 111254836; [histone H3]-lysine79 N-trimethyltransferase: 111244614; [histone H4]-N-methyl-L-lysine20 N-methyltransferase: 111253391; [histone H3]-lysine27 N-trimethyltransferase EZH2: E(z); calmodulin-lysine N-methyltransferase: 111245333; [histone H3]-lysine4 N-trimethyltransferase PRDM7/9: 111242819.
  Protein N6,N6-dimethyl-L-lysine <=> Protein N6,N6,N6-trimethyl-L-lysine. S-Adenosyl-L-methionine + Protein N6,N6-dimethyl-L-lysine <=> S-Adenosyl-L-homocysteine + Protein N6,N6,N6-trimethyl-L-lysine (R04867, EC 2.1.1.354, 2.1.1.355, 2.1.1.356, 2.1.1.360, 2.1.1.366, 2.1.1.60). Catalysed by [histone H3]-lysine4 N-trimethyltransferase MLL1: 111245881; [histone H3]-lysine4 N-trimethyltransferase MLL3: 111252734; [histone H3]-lysine4 N-trimethyltransferase MLL5: upSET; [histone H3]-lysine9 N-trimethyltransferase SUV39H: 111243931, 111246042; [histone H3]-lysine9 N-trimethyltransferase EHMT: G9a; [histone H3]-N6,N6-dimethyl-lysine9 N-methyltransferase: egg (111249984); [histone H3]-lysine4 N-trimethyltransferase SETD1: Set1; [histone H3]-lysine4/36 N-trimethyltransferase SMYD: 111243088, 111243089, 111243421, 111243620, 111246351, 111251145, 111254099, 111254112, 111254836; [histone H3]-lysine79 N-trimethyltransferase: 111244614; [histone H3]-lysine27 N-trimethyltransferase EZH2: E(z); calmodulin-lysine N-methyltransferase: 111245333; [histone H3]-lysine4 N-trimethyltransferase PRDM7/9: 111242819.
